EMBL GEMs Lactobacillus rapi DSM 19907 JCM 15042: Nitrogen metabolism
Organism: Lactobacillus rapi DSM 19907 JCM 15042
3 reactions and 3 genes.
The model file names no subsystems; reactions are grouped by the subsystem or pathway that their identifiers have in BiGG, VMH, KEGG or MetaCyc, so a group may be only a fragment of its pathway.

1. Allantoinase, EC 3.5.2.5
   Allantoin + H2O => Allantoate + H+  (cytosol)
   Genes: WP_056982370.1

2. Carbamate kinase, EC 2.7.2.2
   ATP + CO2 + Ammonium <=> ADP + Carbamoyl phosphate + 2 H+  (cytosol)
   Genes: WP_054748245.1

3. Ureidoglycolate hydrolase, EC 3.5.3.19
   2 H+ + H2O + (-)-Ureidoglycolate => CO2 + Glyoxylate + 2 Ammonium  (cytosol)
   Genes: WP_056982144.1

Genes: WP_056982370.1, WP_054748245.1, WP_056982144.1